One subsystem of 1549855.20 (emmamglass/ProbioticsAndWomensHealth), a genome-scale metabolic model of Haematospirillum jordaniae: 21 reactions and 12 genes.
The model file names no subsystems; reactions are grouped by the subsystem or pathway that their identifiers have in BiGG, VMH, KEGG or MetaCyc, so a group may be only a fragment of its pathway.
The model names genes by KEGG entries, such as hjo:AY555_07145. These are probably homologs, not this organism's own genes.

1. 3-ketoacyl-CoA thiolase, EC 2.3.1.16
   3-Oxododecanoyl-CoA + CoA ⇌ Decanoyl-CoA + Acetyl-CoA  (cytosol)
   Genes: hjo:AY555_07145

2. Acetyl-Coa C-Acyltransferase, Putative / 3-Ketoacyl-Coa Thiolase, Putative, EC 2.3.1.16, 2.3.1.9
   Butyryl-CoA + Acetyl-CoA ⇌ 3-Oxohexanoyl-CoA + CoA  (cytosol)
   Genes: hjo:AY555_07145 or hjo:AY555_01905 or hjo:AY555_01250 or hjo:AY555_00765

3. 3-Hydroxyacyl-Coa Dehydrogenase (C6:0), EC 1.1.1.211, 1.1.1.35
   NADH + H+ + 3-Oxohexanoyl-CoA ⇌ NAD + (S)-Hydroxyhexanoyl-CoA  (cytosol)
   Genes: pagr:E2H98_11080 or hjo:AY555_07140

4. Enoyl-Coa Hydratase (C6:0), EC 4.2.1.-, 4.2.1.17, 4.2.1.74
   (S)-Hydroxyhexanoyl-CoA ⇌ (2E)-Hexenoyl-CoA + H2O  (cytosol)
   Genes: hjo:AY555_08130 or hjo:AY555_04425 or dex:HWD60_13890 or pagr:E2H98_11080

5. 3-ketoacyl-CoA thiolase, EC 2.3.1.155, 2.3.1.16
   3-Oxopalmitoyl-CoA + CoA ⇌ Myristoyl-CoA + Acetyl-CoA  (cytosol)
   Genes: hjo:AY555_07145

6. Acetyl-Coa C-Acyltransferase, Putative / 3-Ketoacyl-Coa Thiolase, Putative, EC 2.3.1.16
   Hexanoyl-CoA + Acetyl-CoA ⇌ 3-Oxooctanoyl-CoA + CoA  (cytosol)
   Genes: hjo:AY555_07145

7. 3-Hydroxyacyl-Coa Dehydrogenase (C8:0), EC 1.1.1.211, 1.1.1.35
   NADH + H+ + 3-Oxooctanoyl-CoA ⇌ NAD + (S)-Hydroxyoctanoyl-CoA  (cytosol)
   Genes: pagr:E2H98_11080 or hjo:AY555_07140

8. Enoyl-Coa Hydratase (C8:0), EC 4.2.1.17, 4.2.1.74
   (S)-Hydroxyoctanoyl-CoA ⇌ (2E)-Octenoyl-CoA + H2O  (cytosol)
   Genes: hjo:AY555_08130 or hjo:AY555_04425 or dex:HWD60_13890 or pagr:E2H98_11080

9. 3-ketoacyl-CoA thiolase, EC 2.3.1.16
   3-Oxotetradecanoyl-CoA + CoA ⇌ Lauroyl-CoA + Acetyl-CoA  (cytosol)
   Genes: hjo:AY555_07145

10. 3-ketoacyl-CoA thiolase, EC 2.3.1.16
   3-Oxodecanoyl-CoA + CoA ⇌ Octanoyl-CoA + Acetyl-CoA  (cytosol)
   Genes: hjo:AY555_07145

11. (3S)-3-Hydroxyacyl-CoA hydro-lyase, EC 4.2.1.-, 4.2.1.134, 4.2.1.17
   (S)-3-Hydroxyacyl-CoA ⇌ trans-2-Enoyl-CoA + H2O  (cytosol)
   Genes: dex:HWD60_13890

12. 3-Hydroxyacyl-Coa Dehydrogenase (C12:0), EC 1.1.1.211, 1.1.1.35
   NADH + H+ + 3-Oxododecanoyl-CoA ⇌ NAD + (S)-3-Hydroxydodecanoyl-CoA  (cytosol)
   Genes: pagr:E2H98_11080 or hjo:AY555_07140

13. Enoyl-Coa Hydratase (C12:0), EC 4.2.1.17, 4.2.1.74
   (S)-3-Hydroxydodecanoyl-CoA ⇌ (2E)-Dodecenoyl-CoA + H2O  (cytosol)
   Genes: hjo:AY555_08130 or hjo:AY555_04425 or dex:HWD60_13890 or pagr:E2H98_11080

14. 3-Hydroxyacyl-Coa Dehydrogenase (C14:0), EC 1.1.1.211, 1.1.1.35
   NADH + H+ + 3-Oxotetradecanoyl-CoA ⇌ NAD + (S)-3-Hydroxytetradecanoyl-CoA  (cytosol)
   Genes: pagr:E2H98_11080 or hjo:AY555_07140

15. Enoyl-Coa Hydratase (C14:0), EC 4.2.1.17, 4.2.1.74
   (S)-3-Hydroxytetradecanoyl-CoA ⇌ (2E)-Tetradecenoyl-CoA + H2O  (cytosol)
   Genes: hjo:AY555_08130 or hjo:AY555_04425 or dex:HWD60_13890 or pagr:E2H98_11080

16. 3-Hydroxyacyl-Coa Dehydrogenase (C16:0), EC 1.1.1.211, 1.1.1.35
   NADH + H+ + 3-Oxopalmitoyl-CoA ⇌ NAD + (S)-3-Hydroxyhexadecanoyl-CoA  (cytosol)
   Genes: pagr:E2H98_11080 or hjo:AY555_07140

17. Enoyl-Coa Hydratase (C16:0), EC 4.2.1.17, 4.2.1.74
   (S)-3-Hydroxyhexadecanoyl-CoA ⇌ (2E)-Hexadecenoyl-CoA + H2O  (cytosol)
   Genes: hjo:AY555_08130 or hjo:AY555_04425 or dex:HWD60_13890 or pagr:E2H98_11080

18. 3-Hydroxyacyl-Coa Dehydrogenase (C10:0), EC 1.1.1.211, 1.1.1.35
   NADH + H+ + 3-Oxodecanoyl-CoA ⇌ NAD + (S)-Hydroxydecanoyl-CoA  (cytosol)
   Genes: hjo:AY555_07140

19. Enoyl-Coa Hydratase (C10:0), EC 4.2.1.17, 4.2.1.74
   (S)-Hydroxydecanoyl-CoA ⇌ (2E)-Decenoyl-CoA + H2O  (cytosol)
   Genes: hjo:AY555_08130 or hjo:AY555_04425 or dex:HWD60_13890 or pagr:E2H98_11080

20. (3R)-3-Hydroxyacyl-CoA:NADP+ oxidoreductase, EC 1.1.1.330, 1.1.1.36
   (R)-3-Hydroxyacyl-CoA + NADP ⇌ 3-Oxoacyl-CoA + NADPH + H+  (cytosol)
   Genes: hjo:AY555_01910

21. Palmitoyl-Coa Deacylase, EC 3.1.2.2, 3.1.2.22
   H2O + Palmitoyl-CoA → CoA + H+ + Palmitate  (cytosol)
   Genes: amr:AM1_5232 or chry:CEY12_04280

Subsystem: Fatty acid elongation